Cardiolipin Biosynthesis CL(15:0/15:1(11Z)/20:1(11Z)/20:1(11Z)) (SMP0010745, PW011603)

Organism: Saccharomyces cerevisiae
Category: Metabolic

Reactions and transport
1. Hydrogen Ion + Glycerone phosphate + NADPH => NADP + Glycerol 3-phosphate
2. (2E)-Hexadecenoyl-CoA + Glycerol 3-phosphate => Coenzyme A + 1-palmitoylglycerol 3-phosphate; enzyme: Glycerol-3-phosphate O-acyltransferase (GPT2, SCT1)
3. Palmityl-CoA + 1-palmitoylglycerol 3-phosphate => Coenzyme A + PA(15:0/15:1(11Z)); enzyme: oleoyl-CoA: lysophosphatidate acyltransferase (LOA1, ALE1, TGL4, SLC1, TGL5)
4. Transport: PA(15:0/15:1(11Z)) [Mitochondrial Outer Membrane] => PA(15:0/15:1(11Z)) [Inner Membrane]; transporter: Ups1/Mdm35p heterodimer (UPS1, MDM35)
5. Transport: PA(15:0/15:1(11Z)) [Endoplasmic Reticulum] => PA(15:0/15:1(11Z)) [Mitochondrial Outer Membrane]; transporter: ERMES COMPLEX (MMM1, MDM12, MDM10, MDM34)
6. PA(15:0/15:1(11Z)) + Cytidine triphosphate + Hydrogen Ion => CDP-DG(15:0/15:1(11Z)) + Pyrophosphate; enzyme: Phosphatidate cytidylyltransferase (CDS1, TAM41); EC 2.7.7.41
7. CDP-DG(15:0/15:1(11Z)) + Glycerol 3-phosphate => Cytidine monophosphate + Hydrogen Ion + PGP(15:0/15:1(11Z)); enzyme: CDP-diacylglycerol--glycerol-3-phosphate 3-phosphatidyltransferase (PGS1); EC 2.7.8.5
8. Water + PGP(15:0/15:1(11Z)) => PG(15:0/15:1(11Z)) + Phosphate; enzyme: Phosphatidylglycerophosphatase GEP4, mitochondrial (GEP4); EC 3.1.3.27
9. PG(15:0/15:1(11Z)) + CDP-DG(20:1(11Z)/20:1(11Z)) => Cytidine monophosphate + Hydrogen Ion + CL(15:0/15:1(11Z)/20:1(11Z)/20:1(11Z)); enzyme: Cardiolipin synthase (CMP-forming) (CRD1); EC 2.7.8.41
10. CL(15:0/15:1(11Z)/20:1(11Z)/20:1(11Z)) => CL(15:0/15:1(11Z)/20:1(11Z)/20:1(11Z)) (the change is not specified)
11. CL(15:0/15:1(11Z)/20:1(11Z)/20:1(11Z)) => 1-MLCL(0:0/16:0/16:0/16:0); enzyme: lipase Cldp1 (CENPK1137D_3078)
12. 1-MLCL(0:0/16:0/16:0/16:0) => 2-MLCL(16:0/16:0/16:0/0:0)
13. 2-MLCL(16:0/16:0/16:0/0:0) => 2-MLCL(16:0/16:0/16:0/0:0) (the change is not specified)
14. 2-MLCL(16:0/16:0/16:0/0:0) => CL(15:0/15:1(11Z)/20:1(11Z)/20:1(11Z)); enzyme: transacylase Taz1p (CENPK1137D_1833)

Proteins
Glycerol-3-phosphate O-acyltransferase 2 (GPT2, P36148); Glycerol-3-phosphate O-acyltransferase 1 (SCT1, P32784); acyl-CoA:lyso-phospholipid acyltransferase (ALE1, Q08548); Probable 1-acyl-sn-glycerol-3-phosphate acyltransferase (SLC1, P33333); Lipase 4 (TGL4, P36165); Lysophosphatidic acid:oleoyl-CoA acyltransferase 1 (LOA1, Q06508); Lipase 5 (TGL5, Q12043); CDP-diacylglycerol--glycerol-3-phosphate 3-phosphatidyltransferase (PGS1, P25578); Phosphatidate cytidylyltransferase, mitochondrial (TAM41, P53230); Phosphatidylglycerophosphatase GEP4, mitochondrial (GEP4, P38812); Protein UPS1, mitochondrial (UPS1, Q05776); Mitochondrial distribution and morphology protein 34 (MDM34, P53083); Phosphatidate cytidylyltransferase (CDS1, P38221); Mitochondrial distribution and morphology protein 35 (MDM35, O60200); Maintenance of mitochondrial morphology protein 1 (MMM1, P41800); Mitochondrial distribution and morphology protein 10 (MDM10, P18409); Mitochondrial distribution and morphology protein 12 (MDM12, Q92328); Cardiolipin synthase (CMP-forming) (CRD1, Q07560); lipase Cldp1 (CENPK1137D_3078, N1P9W4); transacylase Taz1p (CENPK1137D_1833, N1NWI7)

Metabolites
(2E)-Hexadecenoyl-CoA; 1-MLCL(0:0/16:0/16:0/16:0); 1-palmitoylglycerol 3-phosphate; 2-MLCL(16:0/16:0/16:0/0:0); CDP-DG(15:0/15:1(11Z)); CDP-DG(20:1(11Z)/20:1(11Z)); CL(15:0/15:1(11Z)/20:1(11Z)/20:1(11Z)); Coenzyme A; Cytidine monophosphate; Cytidine triphosphate; Glycerol 3-phosphate; Glycerone phosphate; Hydrogen Ion; NADP; NADPH; PA(15:0/15:1(11Z)); PG(15:0/15:1(11Z)); PGP(15:0/15:1(11Z)); Palmityl-CoA; Phosphate; Pyrophosphate; Water

Summary
The biosynthesis of cardiolipin (CL) begins in the endoplasmic reticulum. Glycerone phosphate interacts with an NADPH resulting in the release of NADP and glycerol 3-phosphate. Glycerol 3-phosphate reacts with glycerol-3-phosphate O-acyltransferase resulting in the release of 1-acyl-sn-glycerol 3-phosphate (lysophosphatidic acid or LysoPA). The resulting compound reacts with an acyl-CoA via lysophosphatidate acyltransferase, resulting in the release of a phosphatidic acid (PA or 1,2-diacyl-sn-glycerol 3-phosphate). Phosphatidic acid is transported to the mitochondrial outer membrane. Once in, it gets transported into the mitochondrial inner membrane. The phosphatidic acid reacts with cytidine triphosphate through a phosphatidate cytidyltransferase resulting in the release of a CDP-diacylglycerol (CDP-DG). The resulting compound reacts with a glycerol 3-phosphate through a CDP-diacylglycerol-glycerol-3-phosphate 3-phosphatidyltransferase resulting in the release of cytidine monophosphate and phosphatidylglycerophosphate (PGP). PGP reacts with phosphatidylglycerophosphatase GEP4 resulting in the release of phosphatidylglycerol (PG). PG reacts with a CDP-DG through a cardiolipin synthase resulting in the release of CL and cytidine monophosphate. Cardiolipin remodelling begins with the removal of an acyl chain to form 1-monolysocardiolipin (1-MLCL) via the lipase Cld1p. This is followed by the enzyme Taz1p transferring an acyl chain from a phospholipid (e.g. phosphatidylcholine) to reform cardiolipin.